A KEGG organism pathway
Organism: Escherichia coli O6:K15:H31 536 (UPEC) (Prokaryotes > Bacteria > Enterobacteria > Escherichia)
Projected from a reference pathway through KEGG orthologs, so not all of it need apply to this organism.

## Reaction sequence 1
(1) L-Aspartate => 4-Phospho-L-aspartate. ATP + L-Aspartate <=> ADP + 4-Phospho-L-aspartate (R00480, EC 2.7.2.4). Catalysed by aspartate kinase: ECP_4242; bifunctional aspartokinase / homoserine dehydrogenase 1: ECP_0002; bifunctional aspartokinase / homoserine dehydrogenase 2: ECP_4149.
(2) 4-Phospho-L-aspartate => L-Aspartate 4-semialdehyde. L-Aspartate 4-semialdehyde + Orthophosphate + NADP+ <=> 4-Phospho-L-aspartate + NADPH + H+ (R02291, EC 1.2.1.11). Catalysed by aspartate-semialdehyde dehydrogenase: ECP_3527.
(3) L-Aspartate 4-semialdehyde <=> L-Homoserine. L-Homoserine + NAD+ <=> L-Aspartate 4-semialdehyde + NADH + H+ (R01773, EC 1.1.1.3). Catalysed by bifunctional aspartokinase / homoserine dehydrogenase 1: ECP_0002; bifunctional aspartokinase / homoserine dehydrogenase 2: ECP_4149. Alternatively: L-Homoserine + NADP+ <=> L-Aspartate 4-semialdehyde + NADPH + H+ (R01775, EC 1.1.1.3). Catalysed by bifunctional aspartokinase / homoserine dehydrogenase 1: ECP_0002; bifunctional aspartokinase / homoserine dehydrogenase 2: ECP_4149.
(4) L-Homoserine => O-Phospho-L-homoserine. ATP + L-Homoserine <=> ADP + O-Phospho-L-homoserine (R01771, EC 2.7.1.39). Catalysed by homoserine kinase: ECP_0003.
(5) O-Phospho-L-homoserine => L-Threonine. O-Phospho-L-homoserine + H2O <=> L-Threonine + Orthophosphate (R01466, EC 4.2.3.1). Catalysed by threonine synthase: ECP_0004.

## Reaction sequence 2
(1) 3-Phospho-D-glycerate <=> 3-Phosphonooxypyruvate. 3-Phospho-D-glycerate + NAD+ <=> 3-Phosphonooxypyruvate + NADH + H+ (R01513, EC 1.1.1.95). Catalysed by D-3-phosphoglycerate dehydrogenase / 2-oxoglutarate reductase: ECP_2824, ECP_2905.
(2) 3-Phosphonooxypyruvate <=> O-Phospho-L-serine. O-Phospho-L-serine + 2-Oxoglutarate <=> 3-Phosphonooxypyruvate + L-Glutamate (R04173, EC 2.6.1.52). Catalysed by phosphoserine aminotransferase: ECP_0918.
(3) O-Phospho-L-serine => L-Serine. O-Phospho-L-serine + H2O <=> L-Serine + Orthophosphate (R00582, EC 3.1.3.3). Catalysed by phosphoserine phosphatase: ECP_4772.

## Reaction sequence 3
(1) Choline => Betaine aldehyde. Choline + Acceptor <=> Betaine aldehyde + Reduced acceptor (R01025, EC 1.1.99.1). Catalysed by choline dehydrogenase: ECP_0386.
(2) Betaine aldehyde => Betaine. Betaine aldehyde + NAD+ + H2O <=> Betaine + NADH + 2 H+ (R02565, EC 1.2.1.8). Catalysed by betaine-aldehyde dehydrogenase: ECP_0387. Alternatively: Betaine aldehyde + NADP+ + H2O <=> Betaine + NADPH + 2 H+ (R02566, EC 1.2.1.8). Catalysed by betaine-aldehyde dehydrogenase: ECP_0387.

## Reaction sequence 4
(1) Glycine + Lipoylprotein <=> [Protein]-S8-aminomethyldihydrolipoyllysine + CO2 (R03425, EC 1.4.4.2). Catalysed by glycine cleavage system P protein (glycine dehydrogenase): ECP_2896.
(2) [Protein]-S8-aminomethyldihydrolipoyllysine + Tetrahydrofolate <=> Dihydrolipoylprotein + 5,10-Methylenetetrahydrofolate + Ammonia (R04125, EC 2.1.2.10). Catalysed by glycine cleavage system T protein (aminomethyltransferase): ECP_2898.
(3) Dihydrolipoylprotein => Lipoylprotein. Dihydrolipoylprotein + NAD+ <=> Lipoylprotein + NADH + H+ (R03815, EC 1.8.1.4). Catalysed by dihydrolipoyl dehydrogenase: ECP_0123, ECP_4276.
(4) From the substrate of step 2: Glycine + Tetrahydrofolate => Ammonia + 5,10-Methylenetetrahydrofolate. Glycine + Tetrahydrofolate + NAD+ <=> 5,10-Methylenetetrahydrofolate + Ammonia + CO2 + NADH + H+ (R01221, EC 1.4.1.27). Catalysed by glycine cleavage system P protein (glycine dehydrogenase): ECP_2896; dihydrolipoyl dehydrogenase: ECP_0123, ECP_4276; glycine cleavage system T protein (aminomethyltransferase): ECP_2898; glycine cleavage system H protein: ECP_2897.

## Further reactions
Glycine <=> L-Serine. 5,10-Methylenetetrahydrofolate + Glycine + H2O <=> Tetrahydrofolate + L-Serine (R00945, EC 2.1.2.1). Catalysed by glycine hydroxymethyltransferase: ECP_2552.
L-Serine => Pyruvate. L-Serine <=> Pyruvate + Ammonia (R00220, EC 4.3.1.17, 4.3.1.19). Catalysed by L-serine dehydratase: ECP_1757, ECP_3205; threonine dehydratase: ECP_3965, ECP_3210.
L-Threonine <=> Glycine. L-Threonine <=> Glycine + Acetaldehyde (R00751, EC 4.1.2.48). Catalysed by threonine aldolase: ECP_0885.
Glycine <=> L-2-Amino-3-oxobutanoic acid. Acetyl-CoA + Glycine <=> CoA + L-2-Amino-3-oxobutanoic acid (R00371, EC 2.3.1.29). Catalysed by glycine C-acetyltransferase: ECP_3718.
Glycine <=> L-Allothreonine. L-Allothreonine <=> Glycine + Acetaldehyde (R06171, EC 4.1.2.48). Catalysed by threonine aldolase: ECP_0885.
L-Allothreonine => L-2-Amino-3-oxobutanoic acid. L-Allothreonine + NADP+ <=> L-2-Amino-3-oxobutanoic acid + NADPH + H+ (R10851, EC 1.1.1.381). Catalysed by 3-hydroxy acid dehydrogenase / malonic semialdehyde reductase: ECP_1523.
L-Threonine => 2-Oxobutanoate. L-Threonine <=> 2-Oxobutanoate + Ammonia (R00996, EC 4.3.1.19). Catalysed by threonine dehydratase: ECP_3965, ECP_3210.
L-Threonine => L-2-Amino-3-oxobutanoic acid. L-Threonine + NAD+ <=> L-2-Amino-3-oxobutanoic acid + NADH + H+ (R01465, EC 1.1.1.103). Catalysed by threonine 3-dehydrogenase: ECP_3717.
L-Serine <=> D-Serine (R00589, EC 5.1.1.10). Catalysed by amino-acid racemase: ECP_2853.
D-Serine <=> Pyruvate. D-Serine <=> Pyruvate + Ammonia (R00221, EC 4.3.1.18). Catalysed by D-serine dehydratase: ECP_2391, ECP_4590.
L-Serine => Phosphatidylserine. CDP-diacylglycerol + L-Serine <=> CMP + Phosphatidylserine (R01800, EC 2.7.8.8). Catalysed by CDP-diacylglycerol---serine O-phosphatidyltransferase: ECP_2587.
L-Serine => L-Tryptophan. L-Serine + Indoleglycerol phosphate <=> L-Tryptophan + D-Glyceraldehyde 3-phosphate + H2O (R02722, EC 4.2.1.20). Catalysed by tryptophan synthase alpha chain: ECP_1308; tryptophan synthase beta chain: ECP_1309.
D-Glycerate <=> Hydroxypyruvate. D-Glycerate + NAD+ <=> Hydroxypyruvate + NADH + H+ (R01388, EC 1.1.1.81). Catalysed by glyoxylate/hydroxypyruvate/2-ketogluconate reductase: ECP_3656; glyoxylate/hydroxypyruvate reductase: ECP_1025.
D-Glycerate <=> Hydroxypyruvate. D-Glycerate + NADP+ <=> Hydroxypyruvate + NADPH + H+ (R01392, EC 1.1.1.79, 1.1.1.81). Catalysed by glyoxylate/hydroxypyruvate/2-ketogluconate reductase: ECP_3656; glyoxylate/hydroxypyruvate reductase: ECP_1025.
D-Glycerate => 2-Phospho-D-glycerate. D-Glycerate + ATP <=> 2-Phospho-D-glycerate + ADP (R08572, EC 2.7.1.165). Catalysed by glycerate 2-kinase: ECP_0574, ECP_3214.
2-Phospho-D-glycerate <=> 3-Phospho-D-glycerate (R01518, EC 5.4.2.11, 5.4.2.12). Catalysed by 2,3-bisphosphoglycerate-dependent phosphoglycerate mutase: ECP_0766; 2,3-bisphosphoglycerate-independent phosphoglycerate mutase: ECP_3713; 2,3-bisphosphoglycerate-dependent phosphoglycerate mutase: ECP_4781.

Name of this pathway: Glycine, serine and threonine metabolism - Escherichia coli O6:K15:H31 536 (UPEC)
KEGG pathway ecp00260
Class: Metabolism > Amino acid metabolism

## Modules complete in this genome
Serine biosynthesis, glycerate-3P => serine (M00020)
Threonine biosynthesis, aspartate => homoserine => threonine (M00018)
Betaine biosynthesis, choline => betaine (M00555)
Glycine cleavage system (M00621)
